Pathway: Alanine, aspartate and glutamate metabolism - Buchnera aphidicola BCc
KEGG pathway bcc00250
Organism: Buchnera aphidicola BCc (Prokaryotes > Bacteria > Enterobacteria > Buchnera)
The steps and any description are KEGG's general ones. This genome's genes are matched to them by orthology.
Class: Metabolism > Amino acid metabolism

Reactions
L-Glutamine => Ammonia + L-Glutamate. L-Glutamine + H2O <=> L-Glutamate + Ammonia (R00256, EC 6.3.5.5). Catalysed by carbamoyl-phosphate synthase large subunit: carB (BCc_090); carbamoyl-phosphate synthase small subunit: carA (BCc_091).
L-Glutamine => Carbamoyl phosphate. 2 ATP + L-Glutamine + HCO3- + H2O <=> 2 ADP + Orthophosphate + L-Glutamate + Carbamoyl phosphate (R00575, EC 6.3.5.5). Catalysed by carbamoyl-phosphate synthase large subunit: carB; carbamoyl-phosphate synthase small subunit: carA.
L-Aspartate => N-(L-Arginino)succinate. ATP + L-Citrulline + L-Aspartate <=> AMP + Diphosphate + N-(L-Arginino)succinate (R01954, EC 6.3.4.5). Catalysed by argininosuccinate synthase: argG (BCc_032).
N-(L-Arginino)succinate => Fumarate. N-(L-Arginino)succinate <=> Fumarate + L-Arginine (R01086, EC 4.3.2.1). Catalysed by argininosuccinate lyase: argH (BCc_033).

Compounds on the reference map, across all species
Ammonia; Pyruvate; L-Glutamate; 2-Oxoglutarate; Oxaloacetate; L-Alanine; Succinate; L-Aspartate; L-Glutamine; Fumarate; L-Asparagine; Citrate; Carbamoyl phosphate; Succinate semialdehyde; 4-Aminobutanoate; D-Glucosamine 6-phosphate; D-Aspartate; N-Carbamoyl-L-aspartate; 2-Oxoglutaramate; N-Acetyl-L-aspartate; 2-Oxosuccinamate; 5-Phosphoribosylamine; N-(L-Arginino)succinate; N6-(1,2-Dicarboxyethyl)-AMP; (S)-1-Pyrroline-5-carboxylate; N-Acetylaspartylglutamate; beta-Citryl-L-glutamate; N-Acetylaspartylglutamylglutamate

Related pathways
Glycolysis / Gluconeogenesis; Citrate cycle (TCA cycle); Arginine biosynthesis; Purine metabolism; Pyrimidine metabolism; Glycine, serine and threonine metabolism; Monobactam biosynthesis; Lysine biosynthesis; Histidine metabolism; D-Amino acid metabolism; Glutathione metabolism; Pyruvate metabolism; Glyoxylate and dicarboxylate metabolism; C5-Branched dibasic acid metabolism; Pantothenate and CoA biosynthesis; Porphyrin metabolism
